B_crossotus (behzadk/ParaGEM): Pyruvate metabolism
Organism: an organism or community that the file does not name
8 reactions and 9 genes.
The model file names no subsystems; reactions are grouped by the subsystem or pathway that their identifiers have in BiGG, VMH, KEGG or MetaCyc, so a group may be only a fragment of its pathway.

reaction | equation | compartment | EC | gene rule | PMID
ACKr: Acetate kinase | Acetate + ATP ⇌ Acetyl phosphate + ADP | cytosol | 2.7.2.15 | EFF69550_1 | -
PTAr: Phosphotransacetylase | Acetyl-CoA + Phosphate ⇌ Acetyl phosphate + CoA | cytosol | 2.3.1.8 | EFF69551_1 or EFF69724_1 | -
LALDO: D-Lactaldehyde NAD+ oxidoreductase (glutathione-formylating) | Reduced glutathione + D-Lactaldehyde + NAD+ ⇌ H+ + (R)-S-Lactoylglutathione + NADH | cytosol | - | - | -
LDH_D: D-lactate dehydrogenase | D-Lactate + NAD+ ⇌ H+ + NADH + Pyruvate | cytosol | 1.1.1.28 | EFF69393_1 | -
PFL: Pyruvate formate lyase | CoA + Pyruvate → Acetyl-CoA + Formate | cytosol | 2.3.1.54 | EFF68419_1 or (EFF68418_1 and EFF68419_1) | -
SUCOAACTr: Succinyl-CoA:acetate CoA transferase | Acetate + Succinyl-CoA ⇌ Acetyl-CoA + Succinate | cytosol | 2.8.3.18 | - | -
NAabcO: Sodium transport out via ABC system | ATP [cytosol] + H2O [cytosol] + Sodium [cytosol] → ADP [cytosol] + H+ [cytosol] + Phosphate [cytosol] + Sodium [extracellular space] | several | 3.6.3.15, 3.6.3.7 | EFF68720_1 and EFF68721_1 | -
OAADC: Oxaloacetate decarboxylase | H+ + Oxaloacetate → CO2 + Pyruvate | cytosol | 4.1.1.3 | EFF69584_1 | -